Pathway: Lysine biosynthesis - Commensalibacter melissae AMU001
KEGG pathway coq00300
Organism: Commensalibacter melissae AMU001 (Prokaryotes > Bacteria > Alphaproteobacteria > Commensalibacter)
The steps and any description are KEGG's general ones. This genome's genes are matched to them by orthology.
Class: Metabolism > Amino acid metabolism

[Lysine biosynthesis, succinyl-DAP pathway, aspartate => lysine (module M00016, complete in this genome)]
1. L-Aspartate => 4-Phospho-L-aspartate. ATP + L-Aspartate <=> ADP + 4-Phospho-L-aspartate (R00480, EC 2.7.2.4). Catalysed by aspartate kinase: D9V35_00770.
2. 4-Phospho-L-aspartate => L-Aspartate 4-semialdehyde. L-Aspartate 4-semialdehyde + Orthophosphate + NADP+ <=> 4-Phospho-L-aspartate + NADPH + H+ (R02291, EC 1.2.1.11). Catalysed by aspartate-semialdehyde dehydrogenase: D9V35_08310.
3. L-Aspartate 4-semialdehyde => (2S,4S)-4-Hydroxy-2,3,4,5-tetrahydrodipicolinate. L-Aspartate 4-semialdehyde + Pyruvate <=> (2S,4S)-4-Hydroxy-2,3,4,5-tetrahydrodipicolinate + H2O (R10147, EC 4.3.3.7). Catalysed by 4-hydroxy-tetrahydrodipicolinate synthase: D9V35_04720.
4. (2S,4S)-4-Hydroxy-2,3,4,5-tetrahydrodipicolinate => 2,3,4,5-Tetrahydrodipicolinate. 2,3,4,5-Tetrahydrodipicolinate + NAD+ + H2O <=> (2S,4S)-4-Hydroxy-2,3,4,5-tetrahydrodipicolinate + NADH + H+ (R04198, EC 1.17.1.8). Catalysed by 4-hydroxy-tetrahydrodipicolinate reductase: D9V35_08990. Alternatively: 2,3,4,5-Tetrahydrodipicolinate + NADP+ + H2O <=> (2S,4S)-4-Hydroxy-2,3,4,5-tetrahydrodipicolinate + NADPH + H+ (R04199, EC 1.17.1.8). Catalysed by 4-hydroxy-tetrahydrodipicolinate reductase: D9V35_08990.
5. 2,3,4,5-Tetrahydrodipicolinate => N-Succinyl-2-L-amino-6-oxoheptanedioate. Succinyl-CoA + 2,3,4,5-Tetrahydrodipicolinate + H2O <=> CoA + N-Succinyl-2-L-amino-6-oxoheptanedioate (R04365, EC 2.3.1.117). Catalysed by 2,3,4,5-tetrahydropyridine-2,6-dicarboxylate N-succinyltransferase: dapD (D9V35_05500).
6. N-Succinyl-2-L-amino-6-oxoheptanedioate <=> N-Succinyl-LL-2,6-diaminoheptanedioate. N-Succinyl-LL-2,6-diaminoheptanedioate + 2-Oxoglutarate <=> N-Succinyl-2-L-amino-6-oxoheptanedioate + L-Glutamate (R04475, EC 2.6.1.17). Catalysed by acetylornithine/N-succinyldiaminopimelate aminotransferase: D9V35_06305.
7. N-Succinyl-LL-2,6-diaminoheptanedioate => LL-2,6-Diaminoheptanedioate. N-Succinyl-LL-2,6-diaminoheptanedioate + H2O <=> Succinate + LL-2,6-Diaminoheptanedioate (R02734, EC 3.5.1.18). Catalysed by succinyl-diaminopimelate desuccinylase: D9V35_05495.
8. LL-2,6-Diaminoheptanedioate <=> meso-2,6-Diaminoheptanedioate (R02735, EC 5.1.1.7). Catalysed by diaminopimelate epimerase: D9V35_07575.
9. meso-2,6-Diaminoheptanedioate => L-Lysine. meso-2,6-Diaminoheptanedioate <=> L-Lysine + CO2 (R00451, EC 4.1.1.20). Catalysed by diaminopimelate decarboxylase: lysA (D9V35_05415).

[Further reactions]
  meso-2,6-Diaminoheptanedioate => UDP-N-acetylmuramoyl-L-alanyl-gamma-D-glutamyl-meso-2,6-diaminopimelate. ATP + UDP-N-acetylmuramoyl-L-alanyl-D-glutamate + meso-2,6-Diaminoheptanedioate <=> ADP + Orthophosphate + UDP-N-acetylmuramoyl-L-alanyl-gamma-D-glutamyl-meso-2,6-diaminopimelate (R02788, EC 6.3.2.13). Catalysed by UDP-N-acetylmuramoyl-L-alanyl-D-glutamate--2,6-diaminopimelate ligase: D9V35_07345.
  UDP-N-acetylmuramoyl-L-alanyl-gamma-D-glutamyl-meso-2,6-diaminopimelate => UDP-N-acetylmuramoyl-L-alanyl-D-glutamyl-6-carboxy-L-lysyl-D-alanyl-D-alanine. ATP + UDP-N-acetylmuramoyl-L-alanyl-gamma-D-glutamyl-meso-2,6-diaminopimelate + D-Alanyl-D-alanine <=> ADP + Orthophosphate + UDP-N-acetylmuramoyl-L-alanyl-D-glutamyl-6-carboxy-L-lysyl-D-alanyl-D-alanine (R04617, EC 6.3.2.10). Catalysed by UDP-N-acetylmuramoyl-tripeptide--D-alanyl-D-alanine ligase: D9V35_07350.
  L-Homoserine <=> L-Aspartate 4-semialdehyde. L-Homoserine + NAD+ <=> L-Aspartate 4-semialdehyde + NADH + H+ (R01773, EC 1.1.1.3). Catalysed by homoserine dehydrogenase: D9V35_00920.
  L-Homoserine <=> L-Aspartate 4-semialdehyde. L-Homoserine + NADP+ <=> L-Aspartate 4-semialdehyde + NADPH + H+ (R01775, EC 1.1.1.3). Catalysed by homoserine dehydrogenase: D9V35_00920.

[Modules complete in this genome]
  Lysine biosynthesis, succinyl-DAP pathway, aspartate => lysine (M00016)
